Transport in Escherichia coli (metagenomic species pangenome msp_0005)
Subsystem of Gut microbiome atlas model msp_0005, a genome-scale metabolic model of Escherichia coli (metagenomic species pangenome msp_0005). It holds 181 reactions.
The model file names no subsystems; reactions are grouped by the subsystem or pathway that their identifiers have in BiGG, VMH, KEGG or MetaCyc, so a group may be only a fragment of its pathway.

- Cl- [boundary] <-> Cl- [cytosol]. t_Cl, no gene assigned.
- Sulfate [boundary] <-> Sulfate [cytosol]. t_Sulfate, no gene assigned.
- Cu2+ [boundary] <-> Cu2+ [cytosol]. t_Cu2+, no gene assigned.
- Mg [boundary] <-> Mg [cytosol]. t_Mg, no gene assigned.
- Ca2+ [boundary] <-> Ca2+ [cytosol]. t_Ca2+, no gene assigned.
- NH3 [boundary] <-> NH3 [cytosol]. t_NH3, no gene assigned.
- H2O [boundary] <-> H2O [cytosol]. t_H2O, no gene assigned.
- Biomass [boundary] <-> Biomass [cytosol]. t_Biomass, no gene assigned.
- Butyrate [boundary] <-> Butyrate [cytosol]. t_Butyrate, no gene assigned.
- D-Lactate [boundary] <-> D-Lactate [cytosol]. t_D-Lactate, no gene assigned.
- Ethanol [boundary] <-> Ethanol [cytosol]. t_Ethanol, no gene assigned.
- Formate [boundary] <-> Formate [cytosol]. t_Formate, no gene assigned.
- H2 [boundary] <-> H2 [cytosol]. t_H2, no gene assigned.
- L-Lactate [boundary] <-> L-Lactate [cytosol]. t_L-Lactate, no gene assigned.
- Nitrite [boundary] <-> Nitrite [cytosol]. t_Nitrite, no gene assigned.
- Phosphate [boundary] <-> Phosphate [cytosol]. t_Phosphate, no gene assigned.
- Propionate [boundary] <-> Propionate [cytosol]. t_Propionate, no gene assigned.
- O2 [boundary] <-> O2 [cytosol]. t_O2, no gene assigned.
- D-Glucose [boundary] <-> D-Glucose [cytosol]. t_D-Glucose, no gene assigned.
- CO2 [boundary] <-> CO2 [cytosol]. t_CO2, no gene assigned.
- Acetate [boundary] <-> Acetate [cytosol]. t_Acetate, no gene assigned.
- Succinate [boundary] <-> Succinate [cytosol]. t_Succinate, no gene assigned.
- (S,S)-2,3-Butanediol [boundary] <-> (S,S)-2,3-Butanediol [cytosol]. t_(S,S)-2,3-Butanediol, no gene assigned.
- BDOH [boundary] <-> BDOH [cytosol]. t_BDOH, no gene assigned.
- H2S [boundary] <-> H2S [cytosol]. t_H2S, no gene assigned.
- Fe2+ [boundary] <-> Fe2+ [cytosol]. t_Fe2, no gene assigned.
- fe3 [boundary] <-> fe3 [cytosol]. t_fe3, no gene assigned.
- Acetaldehyde [boundary] <-> Acetaldehyde [cytosol]. t_Acetaldehyde, no gene assigned.
- Adenosine [boundary] <-> Adenosine [cytosol]. t_Adenosine, no gene assigned.
- Allantoin [boundary] <-> Allantoin [cytosol]. t_Allantoin, no gene assigned.
- AMP [boundary] <-> AMP [cytosol]. t_AMP, no gene assigned.
- Amylotriose [boundary] <-> Amylotriose [cytosol]. t_Amylotriose, no gene assigned.
- BIOT [boundary] <-> BIOT [cytosol]. t_BIOT, no gene assigned.
- Choline [boundary] <-> Choline [cytosol]. t_Choline, no gene assigned.
- Cytidine [boundary] <-> Cytidine [cytosol]. t_Cytidine, no gene assigned.
- Cytosine [boundary] <-> Cytosine [cytosol]. t_Cytosine, no gene assigned.
- D-Alanine [boundary] <-> D-Alanine [cytosol]. t_DAlanine, no gene assigned.
- Deoxyadenosine [boundary] <-> Deoxyadenosine [cytosol]. t_Deoxyadenosine, no gene assigned.
- Deoxycytidine [boundary] <-> Deoxycytidine [cytosol]. t_Deoxycytidine, no gene assigned.
- Deoxyguanosine [boundary] <-> Deoxyguanosine [cytosol]. t_Deoxyguanosine, no gene assigned.
- Deoxyinosine [boundary] <-> Deoxyinosine [cytosol]. t_Deoxyinosine, no gene assigned.
- Deoxyuridine [boundary] <-> Deoxyuridine [cytosol]. t_Deoxyuridine, no gene assigned.
- D-Ribose [boundary] <-> D-Ribose [cytosol]. t_DRibose, no gene assigned.
- D-Serine [boundary] <-> D-Serine [cytosol]. t_DSerine, no gene assigned.
- GLUM [boundary] <-> GLUM [cytosol]. t_GLUM, no gene assigned.
- Glycerol [boundary] <-> Glycerol [cytosol]. t_Glycerol, no gene assigned.
- GSH [boundary] <-> GSH [cytosol]. t_GSH, no gene assigned.
- Guanine [boundary] <-> Guanine [cytosol]. t_Guanine, no gene assigned.
- H2S2O3 [boundary] <-> H2S2O3 [cytosol]. t_H2S2O3, no gene assigned.
- Heme [boundary] <-> Heme [cytosol]. t_Heme, no gene assigned.
- Homocysteine [boundary] <-> Homocysteine [cytosol]. t_Homocysteine, no gene assigned.
- HYXN [boundary] <-> HYXN [cytosol]. t_HYXN, no gene assigned.
- Inosine [boundary] <-> Inosine [cytosol]. t_Inosine, no gene assigned.
- LACT [boundary] <-> LACT [cytosol]. t_LACT, no gene assigned.
- L-Alanine [boundary] <-> L-Alanine [cytosol]. t_LAlanine, no gene assigned.
- L-Arabinose [boundary] <-> L-Arabinose [cytosol]. t_LArabinose, no gene assigned.
- L-Arginine [boundary] <-> L-Arginine [cytosol]. t_LArginine, no gene assigned.
- L-Asparagine [boundary] <-> L-Asparagine [cytosol]. t_LAsparagine, no gene assigned.
- L-Aspartate [boundary] <-> L-Aspartate [cytosol]. t_LAspartate, no gene assigned.
- L-Cysteine [boundary] <-> L-Cysteine [cytosol]. t_LCysteine, no gene assigned.
- L-Glutamate [boundary] <-> L-Glutamate [cytosol]. t_LGlutamate, no gene assigned.
- L-Glutamine [boundary] <-> L-Glutamine [cytosol]. t_LGlutamine, no gene assigned.
- L-Histidine [boundary] <-> L-Histidine [cytosol]. t_LHistidine, no gene assigned.
- L-Inositol [boundary] <-> L-Inositol [cytosol]. t_LInositol, no gene assigned.
- L-Isoleucine [boundary] <-> L-Isoleucine [cytosol]. t_LIsoleucine, no gene assigned.
- L-Leucine [boundary] <-> L-Leucine [cytosol]. t_LLeucine, no gene assigned.
- L-Lysine [boundary] <-> L-Lysine [cytosol]. t_LLysine, no gene assigned.
- L-Methionine [boundary] <-> L-Methionine [cytosol]. t_LMethionine, no gene assigned.
- L-Phenylalanine [boundary] <-> L-Phenylalanine [cytosol]. t_LPhenylalanine, no gene assigned.
- L-Threonine [boundary] <-> L-Threonine [cytosol]. t_LThreonine, no gene assigned.
- L-Tryptophan [boundary] <-> L-Tryptophan [cytosol]. t_LTryptophan, no gene assigned.
- L-Tyrosine [boundary] <-> L-Tyrosine [cytosol]. t_LTyrosine, no gene assigned.
- L-Valine [boundary] <-> L-Valine [cytosol]. t_LValine, no gene assigned.
- Maltose [boundary] <-> Maltose [cytosol]. t_Maltose, no gene assigned.
- Niacin [boundary] <-> Niacin [cytosol]. t_Niacin, no gene assigned.
- Ornithine [boundary] <-> Ornithine [cytosol]. t_Ornithine, no gene assigned.
- PPi [boundary] <-> PPi [cytosol]. t_PPi, no gene assigned.
- Pyridoxol [boundary] <-> Pyridoxol [cytosol]. t_Pyridoxol, no gene assigned.
- XAN [boundary] <-> XAN [cytosol]. t_XAN, no gene assigned.
- (R)-3-Hydroxybutanoate [boundary] <-> (R)-3-Hydroxybutanoate [cytosol]. t_(R)3Hydroxybutanoate, no gene assigned.
- 1,3-Propanediol [boundary] <-> 1,3-Propanediol [cytosol]. t_1,3Propanediol, no gene assigned.
- 5'-Deoxyadenosine [boundary] <-> 5'-Deoxyadenosine [cytosol]. t_5Deoxyadenosine, no gene assigned.
- Acetoacetate [boundary] <-> Acetoacetate [cytosol]. t_Acetoacetate, no gene assigned.
- BET [boundary] <-> BET [cytosol]. t_BET, no gene assigned.
- Calomide [boundary] <-> Calomide [cytosol]. t_Calomide, no gene assigned.
- Carnosine [boundary] <-> Carnosine [cytosol]. t_Carnosine, no gene assigned.
- Cbl [boundary] <-> Cbl [cytosol]. t_Cbl, no gene assigned.
- Citrate [boundary] <-> Citrate [cytosol]. t_Citrate, no gene assigned.
- Cys-Gly [boundary] <-> Cys-Gly [cytosol]. t_CysGly, no gene assigned.
- Dulcose [boundary] <-> Dulcose [cytosol]. t_Dulcose, no gene assigned.
- Glycine [boundary] <-> Glycine [cytosol]. t_Glycine, no gene assigned.
- Glycolaldehyde [boundary] <-> Glycolaldehyde [cytosol]. t_Glycolaldehyde, no gene assigned.
- L-Proline [boundary] <-> L-Proline [cytosol]. t_LProline, no gene assigned.
- Maltohexaose [boundary] <-> Maltohexaose [cytosol]. t_Maltohexaose, no gene assigned.
- Methanol [boundary] <-> Methanol [cytosol]. t_Methanol, no gene assigned.
- N-Acetyl-D-glucosamine [boundary] <-> N-Acetyl-D-glucosamine [cytosol]. t_NAcetylDglucosamine, no gene assigned.
- PM [boundary] <-> PM [cytosol]. t_PM, no gene assigned.
- Putrescine [boundary] <-> Putrescine [cytosol]. t_Putrescine, no gene assigned.
- Pyridoxal [boundary] <-> Pyridoxal [cytosol]. t_Pyridoxal, no gene assigned.
- Riboflavin [boundary] <-> Riboflavin [cytosol]. t_Riboflavin, no gene assigned.
- Salicin [boundary] <-> Salicin [cytosol]. t_Salicin, no gene assigned.
- Sorbitol [boundary] <-> Sorbitol [cytosol]. t_Sorbitol, no gene assigned.
- Spermidine [boundary] <-> Spermidine [cytosol]. t_Spermidine, no gene assigned.
- Sucrose [boundary] <-> Sucrose [cytosol]. t_Sucrose, no gene assigned.
- Taurine [boundary] <-> Taurine [cytosol]. t_Taurine, no gene assigned.
- Thiamin [boundary] <-> Thiamin [cytosol]. t_Thiamin, no gene assigned.
- Thymidine [boundary] <-> Thymidine [cytosol]. t_Thymidine, no gene assigned.
- Thyminose [boundary] <-> Thyminose [cytosol]. t_Thyminose, no gene assigned.
- TRHL [boundary] <-> TRHL [cytosol]. t_TRHL, no gene assigned.
- Uracil [boundary] <-> Uracil [cytosol]. t_Uracil, no gene assigned.
- Uridine [boundary] <-> Uridine [cytosol]. t_Uridine, no gene assigned.
- Ursin [boundary] <-> Ursin [cytosol]. t_Ursin, no gene assigned.
- Mn2+ [boundary] <-> Mn2+ [cytosol]. t_Mn2+, no gene assigned.
- Formaldehyde [boundary] <-> Formaldehyde [cytosol]. t_Formaldehyde, no gene assigned.
- Fumarate [boundary] <-> Fumarate [cytosol]. t_Fumarate, no gene assigned.
- Oxidized glutathione [boundary] <-> Oxidized glutathione [cytosol]. t_Oxidized glutathione, no gene assigned.
- Adenine [boundary] <-> Adenine [cytosol]. t_Adenine, no gene assigned.
- Nicotinamide [boundary] <-> Nicotinamide [cytosol]. t_Nicotinamide, no gene assigned.
- 4-Hydroxybenzoate [boundary] <-> 4-Hydroxybenzoate [cytosol]. t_4-Hydroxybenzoate, no gene assigned.
- Co2+ [boundary] <-> Co2+ [cytosol]. t_Co2+, no gene assigned.
- D-Arabinose [boundary] <-> D-Arabinose [cytosol]. t_D-Arabinose, no gene assigned.
- D-Glutamate [boundary] <-> D-Glutamate [cytosol]. t_D-Glutamate, no gene assigned.
- Nitrate [boundary] <-> Nitrate [cytosol]. t_Nitrate, no gene assigned.
- Chorismate [boundary] <-> Chorismate [cytosol]. t_Chorismate, no gene assigned.
- Folate [boundary] <-> Folate [cytosol]. t_Folate, no gene assigned.
- N-Acetyl-D-mannosamine [boundary] <-> N-Acetyl-D-mannosamine [cytosol]. t_N-Acetyl-D-mannosamine, no gene assigned.
- Siroheme [boundary] <-> Siroheme [cytosol]. t_Siroheme, no gene assigned.
- Selenate [boundary] <-> Selenate [cytosol]. t_Selenate, no gene assigned.
- Menaquinone 7 [boundary] <-> Menaquinone 7 [cytosol]. t_Menaquinone 7, no gene assigned.
- NADH [cytosol] + 5 H+ [cytosol] + Menaquinone 7 [cytosol] -> NAD [cytosol] + mql7 [cytosol] + 4 H+ [extracellularC]. NADH dehydrogenase (menaquinone-7 & 4 protons) (EC 1.6.5.3), no gene assigned.
- 3 mql7 [cytosol] + 2 H+ [extracellular] + Nitrite [extracellular] -> 3 Menaquinone 7 [cytosol] + NH3 [extracellular] + 2 H2O [extracellular]. Nitrite Reductase (EC 1.7.2.2), no gene assigned.
- NADH [cytosol] + 3 H+ [cytosol] + Menaquinone 7 [cytosol] -> NAD [cytosol] + mql7 [cytosol] + 2 H+ [extracellularC]. NADH dehydrogenase (Menaquinone 7 & 2 protons), no gene assigned.
- H+ [cytosol] + 2 Cytochrome c3+ [cytosol] + mql7 [cytosol] -> 2 Cytochrome c2+ [cytosol] + Menaquinone 7 [cytosol] + 3 H+ [extracellularC]. cytochrome-c reductase (menaquinol 7: 3 protons) (EC 1.10.2.2), no gene assigned.
- 2 Cytochrome c2+ [cytosol] + 2 H+ [extracellular] + H2O2 [extracellular] -> 2 Cytochrome c3+ [cytosol] + 2 H2O [extracellular]. cytochrome-c peroxidase (EC 1.11.1.5), no gene assigned.
- 2 H+ [cytosol] + 2 Cytochrome c3+ [cytosol] + Ubiquinol-8 [cytosol] -> 2 Cytochrome c2+ [cytosol] + Ubiquinone-8 [cytosol] + 4 H+ [extracellularC]. cytochrome-c reductase (ubiquinol8: 4 protons translocated) (EC 1.10.2.2), no gene assigned.
- 0.5 O2 [cytosol] + 4 H+ [cytosol] + 2 Cytochrome c2+ [cytosol] -> H2O [cytosol] + 2 Cytochrome c3+ [cytosol] + 2 H+ [extracellularC]. cytochrome-c oxidase (2 protons translocated) (EC 1.9.3.1), no gene assigned.
- 1.5 H+ [cytosol] + 2 Cytochrome c3+ [cytosol] + Ubiquinol-6 [cytosol] -> 2 Cytochrome c2+ [cytosol] + Ubiquinone-6 [cytosol] + 3.5 H+ [extracellularC]. ubiquinol-6 cytochrome c reductase, no gene assigned.
- 2-Demethylmenaquinone 8 [boundary] <-> 2-Demethylmenaquinone 8 [cytosol]. t_2-Demethylmenaquinone 8, no gene assigned.
- NADH [cytosol] + 2-Demethylmenaquinone 8 [cytosol] + H+ [extracellularC] -> NAD [cytosol] + 2-Demethylmenaquinol 8 [cytosol]. NADH dehydrogenase (demethylmenaquinone-8 & 3 protons) (periplasm) (EC 1.6.5.3), no gene assigned.
- NADH [cytosol] + 3.8 H+ [cytosol] + 2-Demethylmenaquinone 8 [cytosol] -> NAD [cytosol] + 2-Demethylmenaquinol 8 [cytosol] + 2.8 H+ [extracellularC]. NADH dehydrogenase (demethylmenaquinone-8 & 2.8 protons) (EC 1.6.5.3), no gene assigned.
- Menaquinone 8 [boundary] <-> Menaquinone 8 [cytosol]. t_Menaquinone 8, no gene assigned.
- NADH [cytosol] + 4 H+ [cytosol] + Menaquinone 8 [cytosol] -> NAD [cytosol] + Menaquinol 8 [cytosol] + 3 H+ [extracellularC]. NADH dehydrogenase (menaquinone-8 & 3 protons) (periplasm) (EC 1.6.5.3), no gene assigned.
- NADH [cytosol] + 3 H+ [cytosol] + Menaquinone 8 [cytosol] -> NAD [cytosol] + Menaquinol 8 [cytosol] + 2 H+ [extracellularC]. NADH dehydrogenase (menaquinone-8 & 2 protons) (EC 1.6.5.3), no gene assigned.
- Ubiquinone-8 [boundary] <-> Ubiquinone-8 [cytosol]. t_Ubiquinone-8, no gene assigned.
- 2-Oxobutyrate [boundary] <-> 2-Oxobutyrate [cytosol]. t_2-Oxobutyrate, no gene assigned.
- 3MOP [boundary] <-> 3MOP [cytosol]. t_3MOP, no gene assigned.
- ABEE [boundary] <-> ABEE [cytosol]. t_ABEE, no gene assigned.
- Neu5Ac [boundary] <-> Neu5Ac [cytosol]. t_Neu5Ac, no gene assigned.
- Glycerol-3-phosphate [boundary] <-> Glycerol-3-phosphate [cytosol]. t_Glycerol-3-phosphate, no gene assigned.
- H+ [boundary] <-> H+ [cytosol]. t_H+, no gene assigned.
- indol [boundary] <-> indol [cytosol]. t_indol, no gene assigned.
- Nicotinamide ribonucleotide [boundary] <-> Nicotinamide ribonucleotide [cytosol]. t_Nicotinamide ribonucleotide, no gene assigned.
- PAN [boundary] <-> PAN [cytosol]. t_PAN, no gene assigned.
- Pyridoxal phosphate [boundary] <-> Pyridoxal phosphate [cytosol]. t_Pyridoxal phosphate, no gene assigned.
- Zn2+ [boundary] <-> Zn2+ [cytosol]. t_Zn2+, no gene assigned.
- 1,2-Diacyl-sn-glycerol dioctadecanoyl [boundary] <-> 1,2-Diacyl-sn-glycerol dioctadecanoyl [cytosol]. t_1,2-Diacyl-sn-glycerol dioctadecanoyl, no gene assigned.
- meso-2,6-Diaminopimelate [boundary] <-> meso-2,6-Diaminopimelate [cytosol]. t_meso-2,6-Diaminopimelate, no gene assigned.
- L-Serine [boundary] <-> L-Serine [cytosol]. t_L-Serine, no gene assigned.
- D-Fructose [boundary] <-> D-Fructose [cytosol]. t_D-Fructose, no gene assigned.
- D-Mannose [boundary] <-> D-Mannose [cytosol]. t_D-Mannose, no gene assigned.
- Cholesterol [boundary] <-> Cholesterol [cytosol]. t_Cholesterol, no gene assigned.
- D-Mannitol [boundary] <-> D-Mannitol [cytosol]. t_D-Mannitol, no gene assigned.
- L-Rhamnose [boundary] <-> L-Rhamnose [cytosol]. t_L-Rhamnose, no gene assigned.
- beta D-Galactose [boundary] <-> beta D-Galactose [cytosol]. t_beta D-Galactose, no gene assigned.
- L-Fucose [boundary] <-> L-Fucose [cytosol]. t_L-Fucose, no gene assigned.
- Arabinan [boundary] <-> Arabinan [cytosol]. t_Arabinan, no gene assigned.
- Starch [boundary] <-> Starch [cytosol]. t_Starch, no gene assigned.
- octanoate [boundary] <-> octanoate [cytosol]. t_octanoate, no gene assigned.
- Melibiose [boundary] <-> Melibiose [cytosol]. t_Melibiose, no gene assigned.
- Amylose [boundary] <-> Amylose [cytosol]. t_Amylose, no gene assigned.
- Melitose [boundary] <-> Melitose [cytosol]. t_Raffinose_Melitose, no gene assigned.
- Isovaleric acid [boundary] <-> Isovaleric acid [cytosol]. t_Isovaleric_acid, no gene assigned.
- H2O2 [boundary] <-> H2O2 [cytosol]. t_H2O2, no gene assigned.
- NO [boundary] <-> NO [cytosol]. t_Nitric_oxide, no gene assigned.
- NADH [cytosol] + 4 H+ [cytosol] + Ubiquinone-8 [cytosol] -> NAD [cytosol] + Ubiquinol-8 [cytosol] + 3 H+ [extracellularC]. NADH dehydrogenase (ubiquinone-8 & 3 protons) (periplasm) (EC 1.6.5.3), no gene assigned.
- QH2 [cytosol] -> Q [cytosol] + 2 H+ [extracellularC]. NADH:ubiquinone oxidoreductase (EC 1.6.5.3, 1.6.99.3), no gene assigned.
- NADH [cytosol] + 5 H+ [cytosol] + Ubiquinone-8 [cytosol] -> NAD [cytosol] + Ubiquinol-8 [cytosol] + 4 H+ [extracellularC]. NADH dehydrogenase (ubiquinone-8 & 4 protons) (EC 1.6.5.3), no gene assigned.
- NADH [cytosol] + 4.5 H+ [cytosol] + Ubiquinone-8 [cytosol] -> NAD [cytosol] + Ubiquinol-8 [cytosol] + 3.5 H+ [extracellularC]. NADH dehydrogenase (ubiquinone-8 & 3.5 protons) (EC 1.6.5.3), no gene assigned.
- Sulfite [boundary] <-> Sulfite [cytosol]. t_Sulfite, no gene assigned.
- 3 methymenaquinol 7 [cytosol] + 2 H+ [extracellular] + Nitrite [extracellular] -> 3 methylmenaquinone 7 [cytosol] + NH3 [extracellular] + 2 H2O [extracellular]. Nitrite Reductase (EC 1.7.2.2), no gene assigned.
- NADH [cytosol] + 5 H+ [cytosol] + methylmenaquinone 7 [cytosol] -> NAD [cytosol] + methymenaquinol 7 [cytosol] + 4 H+ [extracellularC]. NADH dehydrogenase (methylmenaquinone-7 & 4 protons) (EC 1.6.5.3), no gene assigned.